Phosphatidylcholine Biosynthesis PC(20:0/18:1(11Z)) (SMP0150201, PW151870)

Organism: Bos taurus
Category: Metabolite Pathway / Metabolic
Propagated by homology from SMP0014569

Summary:
Phosphatidylcholines (PC) are a class of phospholipids that incorporate a phosphocholine headgroup into a diacylglycerol backbone. They are the most abundant phospholipid in eukaryotic cell membranes and has both structural and signalling roles. In eukaryotes, there exist two phosphatidylcholine biosynthesis pathways: the Kennedy pathway and the methylation pathway. The Kennedy pathway begins with the direct phosphorylation of free choline into phosphocholine followed by conversion into CDP-choline and subsequently phosphatidylcholine. It is the major synthesis route in animals. The methylation pathway involves the 3 successive methylations of phosphatidylethanolamine to form phosphatidylcholine. The first reaction of the Kennedy pathway involves the cytosol-localized enzyme choline/ethanolamine kinase catalyzing the conversion of choline into phosphocholine. Second, choline-phosphate cytidylyltransferase, localized to the endoplasmic reticulum membrane, catalyzes the conversion of phosphocholine to CDP-choline. Last, choline/ethanolaminephosphotransferase catalyzes phosphatidylcholine biosynthesis from CDP-choline. It requires either magnesium or manganese ions as cofactors. A parallel Kennedy pathway forms phosphatidylethanolamine from ethanolamine - the only difference being a different enzyme, ethanolamine-phosphate cytidylyltransferase, catalyzing the second step. Phosphatidylethanolamine is also synthesized from phosphatidylserine in the mitochondrial membrane by phosphatidylserine decarboxylase. Phosphatidylethanolamine funnels into the methylation pathway in which phosphatidylethanolamine N-methyltransferase (PEMT) then catalyzes three sequential N-methylation steps to convert phosphatidylethanolamine to phosphatidylcholine. PEMT uses S-adenosyl-L-methionine as a methyl donor.

Proteins:
Ethanolamine-phosphate cytidylyltransferase (PCYT2, Q5EA75); Phosphatidylethanolamine N-methyltransferase (PEMT, Q7YRH6); Choline-phosphate cytidylyltransferase; Choline/ethanolamine kinase; Choline/EthanolaminePhosphoTransferase

Genes in the diagram:
CHKA, CHPT1

Metabolites:
Adenosine diphosphate; Adenosine triphosphate; Carbon dioxide; CDP-Choline; CDP-ethanolamine; Choline; Cytidine monophosphate; Cytidine triphosphate; DG(20:0/18:1(11Z)/0:0); Ethanolamine; Hydrogen Ion; O-Phosphoethanolamine; PC(20:0/18:1(11Z)); PE(20:0/18:1(11Z)); PE-NMe(20:0/18:1(11Z)); PE-NMe2(20:0/18:1(11Z)); Phosphorylcholine; PS(20:0/18:1(11Z)); Pyrophosphate; S-Adenosylhomocysteine; S-Adenosylmethionine

Reactions among these elements:
1. Ethanolamine + Adenosine triphosphate => O-Phosphoethanolamine + Adenosine diphosphate + Hydrogen Ion; catalyst: Choline/ethanolamine kinase
2. Cytidine triphosphate + O-Phosphoethanolamine => Pyrophosphate + CDP-ethanolamine; catalyst: Ethanolamine-phosphate cytidylyltransferase (PCYT2)
3. CDP-ethanolamine + DG(20:0/18:1(11Z)/0:0) => Cytidine monophosphate + PE(20:0/18:1(11Z)); catalyst: Choline/ethanolaminephosphotransferase
4. S-Adenosylmethionine + PE(20:0/18:1(11Z)) => S-Adenosylhomocysteine + PE-NMe(20:0/18:1(11Z)); catalyst: Phosphatidylethanolamine N-methyltransferase
5. PE-NMe(20:0/18:1(11Z)) + S-Adenosylmethionine => PE-NMe2(20:0/18:1(11Z)) + S-Adenosylhomocysteine; catalyst: Phosphatidylethanolamine N-methyltransferase
6. S-Adenosylmethionine + PE-NMe2(20:0/18:1(11Z)) => S-Adenosylhomocysteine + PC(20:0/18:1(11Z)); catalyst: Phosphatidylethanolamine N-methyltransferase
7. Choline + Adenosine triphosphate => Phosphorylcholine + Adenosine diphosphate; catalyst: Choline/ethanolamine kinase
8. Phosphorylcholine + Cytidine triphosphate + Hydrogen Ion => CDP-Choline + Pyrophosphate; catalyst: Choline-phosphate cytidylyltransferase (PCYT2)
9. CDP-Choline + DG(20:0/18:1(11Z)/0:0) => Cytidine monophosphate + Hydrogen Ion + PC(20:0/18:1(11Z)); catalyst: Choline/ethanolaminephosphotransferase
10. Phosphorylcholine => CDP-Choline; catalyst: Choline-phosphate cytidylyltransferase A (PCYT2)
11. PS(20:0/18:1(11Z)) => PE(20:0/18:1(11Z)) + Carbon dioxide; catalyst: Phosphatidylserine decarboxylase

References:
PMID 16305752, PMID 19393038, PMID 6859873